Aminosugar metabolism in Escherichia coli MS 124 1
Subsystem of AGORA2 Escherichia coli MS 124 1, a genome-scale metabolic model of Escherichia coli MS 124 1, version 2.01. It holds 17 reactions and 29 genes.

1. N-Acetylneuraminate lyase, EC 4.1.3.3
   N-acetylneuraminate -> N-acetyl-D-mannosamine + Pyruvate  (cytosol)
   Genes: (WP_000224714.1 or HMPREF9347_RS12925) or (HMPREF9347_RS12925 or WP_000224714.1)

2. N-Acetyl-D-Mannosamine Kinase, EC 2.7.1.60
   N-acetyl-D-mannosamine + ATP -> N-acetyl-D-mannosamine 6-phosphate(2-) + ADP + H+  (cytosol)
   Genes: WP_000209025.1 or HMPREF9347_RS12910

3. N-acetylmannosamine 6-phosphate epimerase, EC 5.1.3.9
   N-acetyl-D-mannosamine 6-phosphate(2-) <-> N-acetyl-D-glucosamine 6-phosphate(2-)  (cytosol)
   Genes: HMPREF9347_RS12915

4. Phosphoacetylglucosamine Mutase, EC 5.4.2.3
   N-acetyl-D-glucosamine 6-phosphate(2-) <-> N-Acetyl-D-glucosamine 1-phosphate  (cytosol)
   Genes: HMPREF9347_RS16445 or WP_000816471.1 or WP_000090624.1

5. UDP-N-Acetylglucosamine Diphosphorylase, EC 2.7.7.23
   N-Acetyl-D-glucosamine 1-phosphate + H+ + UTP -> Diphosphate + UDP-N-acetyl-alpha-D-glucosamine(2-)  (cytosol)
   Genes: 679205.4.4090_5_4.peg

6. UDP-N-acetylglucosamine 2-epimerase, EC 5.1.3.14
   UDP-N-acetyl-alpha-D-glucosamine(2-) <-> UDP-N-acetyl-D-mannosamine  (cytosol)
   Genes: HMPREF9347_RS15640 or WP_000866670.1

7. UDP-N-acetyl-D-mannosamine oxidoreductase, EC 1.1.1.336
   H2O + 2 NAD+ + UDP-N-acetyl-D-mannosamine -> 3 H+ + 2 NADH + UDP-N-acetyl-D-mannosaminouronate  (cytosol)
   Genes: HMPREF9347_RS15635 or WP_000006621.1

8. UDP-N-acetyl-D-glucosamine 2-epimerase (Hydrolysis), EC 3.2.1.183, 5.1.3.14, 5.1.3.7
   H2O + UDP-N-acetyl-alpha-D-glucosamine(2-) <-> N-acetyl-D-mannosamine + H+ + UDP  (cytosol)
   Genes: HMPREF9347_RS15640 or WP_000866670.1

9. UDP-N-Acetylglucosamine 4-Epimerase, EC 5.1.3.7
   UDP-N-acetyl-alpha-D-glucosamine(2-) <-> UDP-N-acetyl-D-galactosamine(2-)  (cytosol)
   Genes: HMPREF9347_RS14160 or (WP_001265438.1 or HMPREF9347_RS14160)

10. UDP-N-acetylglucosamine acyltransferase, EC 2.3.1.129
   (R)-3-Hydroxytetradecanoyl-[acyl-carrier protein] + UDP-N-acetyl-alpha-D-glucosamine(2-) <-> acyl carrier protein + UDP-3-O-(3-hydroxytetradecanoyl)-N-acetylglucosamine  (cytosol)
   Genes: WP_000565966.1 or HMPREF9347_RS08625

11. UDP-N-acetylglucosamine 1-carboxyvinyltransferase (EC 2.5.1.7)
   Phosphoenolpyruvate + UDP-N-acetyl-alpha-D-glucosamine(2-) <-> phosphate + UDP-N-acetyl-3-O-(1-carboxyvinyl)-D-glucosamine  (cytosol)
   Genes: WP_000357259.1 or HMPREF9347_RS23915

12. N-Acetylglucosamine-6-Phosphate Deacetylase, EC 3.5.1.25
   N-acetyl-D-glucosamine 6-phosphate(2-) + H2O -> Acetate + D-Glucosamine 6-phosphate  (cytosol)
   Genes: WP_001324244.1 or HMPREF9347_RS22180 or WP_000271153.1

13. Glucosamine-6-Phosphate Deaminase, EC 3.5.99.6
   D-Glucosamine 6-phosphate + H2O -> D-Fructose 6-phosphate + Ammonium  (cytosol)
   Genes: WP_001237072.1 or WP_000766900.1 or HMPREF9347_RS22175

14. Glutamine-Fructose-6-Phosphate Transaminase, EC 2.6.1.16
   D-Fructose 6-phosphate + L-glutamine -> D-Glucosamine 6-phosphate + L-glutamate  (cytosol)
   Genes: 679205.4.4091.peg

15. Hexosaminidase, EC 3.2.1.52
   N,N-diacetylchitobiose + H2O <-> 2 N-acetyl-D-glucosamine  (cytosol)
   Genes: WP_000529332.1

16. UDPglucosamine 4-epimerase
   UDP-glucosamine <-> UDP-galactosamine  (cytosol)
   Genes: WP_001265438.1 or HMPREF9347_RS14160

17. Hexokinase (D-Glucosamine:ATP), EC 2.7.1.1, 2.7.1.8
   ATP + D-Glucosamine -> ADP + D-Glucosamine 6-phosphate + H+  (cytosol)
   Genes: WP_001208134.1 or HMPREF9347_RS05035

Genes: HMPREF9347_RS16445, WP_000816471.1, WP_000090624.1, WP_000224714.1, HMPREF9347_RS12925, WP_001324244.1, HMPREF9347_RS22180, WP_000271153.1, WP_000529332.1, HMPREF9347_RS12915, WP_000209025.1, HMPREF9347_RS12910, WP_001265438.1, HMPREF9347_RS14160, WP_001237072.1, WP_000766900.1, HMPREF9347_RS22175, 679205.4.4091.peg, WP_001208134.1, HMPREF9347_RS05035, HMPREF9347_RS15635, WP_000006621.1, HMPREF9347_RS15640, WP_000866670.1, WP_000565966.1, HMPREF9347_RS08625, WP_000357259.1, HMPREF9347_RS23915, 679205.4.4090_5_4.peg